One subsystem of Model Exported from COBRA Toolbox (emilpaulitz/PCM), a genome-scale metabolic model of an organism or community that the file does not name: 3 reactions.

1. L-asparagine hydro-lyase (3-cyanoalanine-forming)
   H2O, water + 3-Cyano-L-alanine → L-Asparagine  (chloroplast)
   Note: Evidence and GPR from Uniprot or BRENDA

2. L-cysteine hydrogen-sulfide-lyase (adding HCN)
   Cysteine + Hydrogen cyanide → H+, proton + 3-Cyano-L-alanine + Hydrosulfide  (chloroplast)
   Note: Evidence and GPR from Uniprot or BRENDA

3. L-cysteine hydrogen-sulfide-lyase (adding HCN) (reversible)
   H+, proton + 3-Cyano-L-alanine + Hydrosulfide → Cysteine + Hydrogen cyanide  (chloroplast)
   Note: Evidence and GPR from Uniprot or BRENDA

Subsystem: MetaCyc:cyanide detoxification I